One subsystem of AGORA2 Escherichia coli KTE192, a genome-scale metabolic model of Escherichia coli KTE192, version 2.01: 34 reactions and 39 genes.

1. 2-Aryl-2-methylmalonate carboxy-lyase
   2-Aryl-2-methylmalonate + proton <=> 2-Arylpropionate + Carbon dioxide  (cytosol)
   Genes: WP_001283507.1 or A13U_RS08080

2. alcophosphamide:NAD+ oxidoreductase
   Aldophosphamide + proton + Nicotinamide adenine dinucleotide - reduced <=> Alcophosphamide + Nicotinamide adenine dinucleotide  (cytosol)
   Genes: A13U_RS16195 or A13U_RS13550 or WP_001314371.1 or A13U_RS20295 or A13U_RS12700 or A13U_RS17655 or WP_000234748.1 or A13U_RS02125 or WP_000737366.1

3. 2-carboxybenzaldehyde dehydrogenase
   Water + Nicotinamide adenine dinucleotide + o-Formylbenzoic acid <=> 2 proton + Nicotinamide adenine dinucleotide - reduced + Phthalate  (cytosol)
   Genes: WP_000799956.1 or A13U_RS02930 or WP_001289178.1

4. Cyclohexylamine:oxygen oxidoreductase (deaminating)
   Cyclohexylamine + Water + O2 => Cyclohexanone + Hydrogen peroxide + Ammonium  (cytosol)
   Genes: A13U_RS07210 or WP_001094473.1

5. cis-3-Chloro-2-propene-1-ol:NAD+ oxidoreductase
   cis-3-Chloro-2-propene-1-ol + Nicotinamide adenine dinucleotide <=> cis-3-Chloroallyl aldehyde + proton + Nicotinamide adenine dinucleotide - reduced  (cytosol)
   Genes: A13U_RS02125 or WP_000737366.1 or WP_000234748.1 or A13U_RS12700 or A13U_RS17655 or A13U_RS20295 or WP_001314371.1 or A13U_RS16195 or A13U_RS13550

6. Cephalosporin-C acetylhdrolase
   Cephalosporin C + Water <=> Acetate + Deacetylcephalosporin C + proton  (cytosol)
   Genes: WP_001298606.1

7. Malonyl-CoA:3,4-dichloroaniline N-malonyltransferase
   3,4-Dichloroaniline + Malonyl-CoA <=> N-(3,4-Dichlorophenyl)-malonamate + Coenzyme A  (cytosol)
   Genes: A13U_RS12770 or WP_000187876.1

8. Dichloromethane chloride-lyase (chloride-hydrolysing)
   Dichloromethane + Water <=> 2 Hydrochloric Acid + formaldehyde  (cytosol)
   Genes: WP_000281694.1 or A13U_RS00900 or A13U_RS04765

9. formaldehyde:NAD+ oxidoreductase (mycothiol-formylating)
   formaldehyde + Mycothiol + Nicotinamide adenine dinucleotide <=> proton + Nicotinamide adenine dinucleotide - reduced + S-Formylmycothiol  (cytosol)
   Genes: WP_001289178.1 or A13U_RS02930 or WP_000799956.1

10. 5,6-dihydro-5-fluorouracil amidohydrolase
   5,6-Dihydro-5-fluorouracil + Water <=> alpha-Fluoro-beta-ureidopropionic acid + proton  (cytosol)
   Genes: A13U_RS20875

11. 5-deoxy-5-fluorocytidine aminohydrolase
   5-Deoxy-5-fluorocytidine + Water + proton <=> 5-Deoxy-5-fluorouridine + Ammonium  (cytosol)
   Genes: A13U_RS16750

12. N-Formimino-L-aspartate iminohydrolase
   Water + N-Formimino-L-aspartate <=> N-Formyl-L-aspartate + Ammonium  (cytosol)
   Genes: A13U_RS16820

13. ATP:5-fluorodeoxyuridine 5-phosphotransferase
   5-Fluorodeoxyuridine + ATP <=> 5-Fluorodeoxyuridine monophosphate + ADP  (cytosol)
   Genes: WP_001173653.1

14. ATP:5-fluorouridine 5-phosphotransferase
   5-Fluorouridine + ATP <=> 5-Fluorouridine monophosphate + ADP  (cytosol)
   Genes: A13U_RS06245 or WP_000808360.1

15. 5-fluorouridine monophosphate:diphosphate phospho-alpha-D-ribosyl-transferase
   5-Fluorouracil + proton + 5-Phospho-alpha-D-ribose 1-diphosphate <=> 5-Fluorouridine monophosphate + Diphosphate  (cytosol)
   Genes: A13U_RS08300 or WP_000334221.1

16. ATP:guanidinoethyyl-methyl-phosphate phosphotransferase
   ATP + Guanidinoethyl methyl phosphate <=> ADP + proton + N-Phosphoguanidinoethyl methyl phosphate  (cytosol)
   Genes: WP_000529576.1 or A13U_RS07565

17. 4-Hydroxybenzoylformate carboxy-lyase
   4-Hydroxybenzoylformate + proton <=> 4-Hydroxybenzaldehyde (iJN746) + Carbon dioxide  (cytosol)
   Genes: A13U_RS0122855

18. Trichloroethanol:NAD+ Oxidoreductase, EC 1.1.1.1
   Chloral Hydrate + proton + Nicotinamide adenine dinucleotide - reduced => Trichloroethanol + Water + Nicotinamide adenine dinucleotide  (cytosol)
   Genes: WP_001314371.1 or A13U_RS13550 or A13U_RS16195 or A13U_RS12700 or A13U_RS17655 or A13U_RS20295 or A13U_RS02125 or WP_000737366.1 or WP_000234748.1

19. 4-Hydroxymethylsalicylaldehyde: NAD+ Oxidoreductase
   2-Hydroxy-4-hydroxymethyl-benzaldehyde + Water + Nicotinamide adenine dinucleotide <=> 4-Hydroxymethylsalicylate + 2 proton + Nicotinamide adenine dinucleotide - reduced  (cytosol)
   Genes: WP_000799956.1 or WP_001289178.1 or A13U_RS02930

20. 1-Hydroxy-2-naphthaldehyde: NAD+ Oxidoreductase
   1-Hydroxy-2-naphthaldehyde + Water + Nicotinamide adenine dinucleotide <=> 1-Hydroxy-2-naphthoate + 2 proton + Nicotinamide adenine dinucleotide - reduced  (cytosol)
   Genes: A13U_RS02930 or WP_001289178.1 or WP_000799956.1

21. 2-hydroxy-6-oxocyclohexane-1-carbonyl-CoA hydrolase (decyclizing)
   6-Oxo-2-hydroxycyclohexane-1-carboxyl-CoA + Water <=> 3-Hydroxypimelyl-CoA + proton  (cytosol)
   Genes: A13U_RS17580 or A13U_RS09065

22. 4-hydroxy-5-phenyltetrahydro-1,3-oxazin-2-one:NAD+ oxidoreductase
   4-Hydroxy-5-phenyltetrahydro-1,3-oxazin-2-one + Nicotinamide adenine dinucleotide <=> 5-Phenyl-1,3-oxazinane-2,4-dione + proton + Nicotinamide adenine dinucleotide - reduced  (cytosol)
   Genes: A13U_RS16195 or WP_001314371.1 or A13U_RS13550 or A13U_RS17655 or A13U_RS12700 or A13U_RS20295 or WP_000737366.1 or A13U_RS02125 or WP_000234748.1

23. 3-Isopropylbut-3-enoyl-CoA thioesterase
   3-Isopropylbut-3-enoyl-CoA + Water <=> 3-Isopropylbut-3-enoic acid + Coenzyme A + 2 proton  (cytosol)
   Genes: A13U_RS17580 or A13U_RS09065

24. 2-Ketocyclohexane-1-carboxyl-CoA Hydrolase
   2-Oxocyclohexane-1-carbonyl-CoA + Water <=> 2 proton + Pimeloyl-CoA  (cytosol)
   Genes: A13U_RS17580 or A13U_RS09065

25. ATP:5-methyldeoxycytidine-5-phosphate phosphotransferase
   ATP + Deoxy-5-methylcytidylate <=> 5-Methyldeoxycytidine diphosphate + ADP  (cytosol)
   Genes: WP_000224573.1

26. 3-Methylsalicylaldehyde: NAD+ Oxidoreductase
   Water + 2-Hydroxy-3-methylbenzaldehyde + Nicotinamide adenine dinucleotide <=> 3-Methylsalicylate + 2 proton + Nicotinamide adenine dinucleotide - reduced  (cytosol)
   Genes: WP_000799956.1 or A13U_RS02930 or WP_001289178.1

27. 1-Naphthaldehyde: NAD+ Oxidoreductase
   1-Naphthaldehyde + Water + Nicotinamide adenine dinucleotide <=> alpha-Naphthoic acid + 2 proton + Nicotinamide adenine dinucleotide - reduced  (cytosol)
   Genes: WP_000799956.1 or WP_001289178.1 or A13U_RS02930

28. 2-Naphthaldehyde: NAD+ Oxidoreductase
   2-Naphthaldehyde + Water + Nicotinamide adenine dinucleotide <=> beta-Naphthoic acid + 2 proton + Nicotinamide adenine dinucleotide - reduced  (cytosol)
   Genes: A13U_RS02930 or WP_001289178.1 or WP_000799956.1

29. Penicillin hydrolase
   Water + Penicillin <=> proton + Penicilloic acid  (cytosol)
   Genes: A13U_RS20875

30. Penicillin G Hydrolase
   Water + Penicillin G => Benzylpenicilloic acid + proton  (cytosol)
   Genes: A13U_RS20875

31. 2-phenyl-1,3-propanediol monocarbamate:NAD+ oxidoreductase
   2-Phenyl-1,3-propanediol monocarbamate + Nicotinamide adenine dinucleotide <=> 3-Carbamoyl-2-phenylpropionaldehyde + proton + Nicotinamide adenine dinucleotide - reduced  (cytosol)
   Genes: WP_000737366.1 or A13U_RS02125 or WP_000234748.1 or A13U_RS17655 or A13U_RS12700 or A13U_RS20295 or A13U_RS16195 or A13U_RS13550 or WP_001314371.1

32. trans-3-Chloro-2-propene-1-ol:NAD+ oxidoreductase
   Nicotinamide adenine dinucleotide + trans-3-Chloro-2-propene-1-ol <=> proton + Nicotinamide adenine dinucleotide - reduced + trans-3-Chloroallyl aldehyde  (cytosol)
   Genes: WP_000737366.1 or A13U_RS02125 or WP_000234748.1 or A13U_RS17655 or A13U_RS12700 or A13U_RS20295 or A13U_RS13550 or A13U_RS16195 or WP_001314371.1

33. 6-thioinosine 5-monophosphate:NAD+ oxidoreductase
   6-Thioinosine 5-monophosphate + Water + Nicotinamide adenine dinucleotide <=> 6-Thioxanthine 5-monophosphate + proton + Nicotinamide adenine dinucleotide - reduced  (cytosol)
   Genes: WP_001296289.1

34. ATP:viomycin O-phosphotransferase
   ATP + Viomycin <=> ADP + proton + O-Phosphoviomycin  (cytosol)
   Genes: A13U_RS21440 or WP_000002907.1

Genes: WP_001283507.1, A13U_RS08080, A13U_RS16195, A13U_RS13550, WP_001314371.1, A13U_RS20295, A13U_RS12700, A13U_RS17655, WP_000234748.1, A13U_RS02125, WP_000737366.1, WP_000799956.1, A13U_RS02930, WP_001289178.1, A13U_RS07210, WP_001094473.1, WP_001298606.1, A13U_RS12770, WP_000187876.1, WP_000281694.1, A13U_RS00900, A13U_RS04765, A13U_RS20875, A13U_RS16750, A13U_RS16820, WP_001173653.1, A13U_RS06245, WP_000808360.1, A13U_RS08300, WP_000334221.1, WP_000529576.1, A13U_RS07565, A13U_RS0122855, A13U_RS17580, A13U_RS09065, WP_000224573.1, WP_001296289.1, A13U_RS21440, WP_000002907.1

Subsystem: Xenobiotics metabolism